coenzyme A biosynthesis I (prokaryotic) in Streptococcus sp. C150
Subsystem of Generated by homology with MetaCyc database (JunGeng/Microbiota-D3), a genome-scale metabolic model of Streptococcus sp. C150. It holds 3 reactions and 2 genes.

1. phosphopantothenoylcysteine synthetase (P-PANTOCYSLIG-RXN), EC 6.3.2.5
   (R)-4'-phosphopantothenate + CTP + L-cysteine => CMP + diphosphate + H+ + (R)-4'-phosphopantothenoyl-L-cysteine  (system)
   Genes: WP_037608914.1

2. phosphopantothenoylcysteine decarboxylase;4'-phosphopantothenoylcysteine decarboxylase (P-PANTOCYSDECARB-RXN), EC 4.1.1.36
   H+ + (R)-4'-phosphopantothenoyl-L-cysteine => CO2 + 4'-phosphopantetheine  (system)
   Genes: WP_037608914.1

3. 4'-phosphopantetheine adenylyltransferase;pantetheine-phosphate adenylyltransferase;4'-phosphopantotheine adenylyltransferase (PANTEPADENYLYLTRAN-RXN), EC 2.7.7.3
   ATP + 4'-phosphopantetheine + H+ => 3'-dephospho-CoA + diphosphate  (system)
   Genes: WP_008535444.1

Genes: WP_037608914.1, WP_008535444.1